pyruvate fermentation to ethanol III in an organism or community that the file does not name
Subsystem of GCA_000018045.1 (dienerlab/2026_strain_course), a genome-scale metabolic model of an organism or community that the file does not name. It holds 21 reactions and 12 genes.

reaction | equation | compartment | EC | gene rule | PMID
rxn00543_c0: Ethanol:NAD+ oxidoreductase | NAD + Ethanol <-> H+ + NADH + Acetaldehyde | cytosol | 1.1.1.1 | CP000822_1_1101 or CP000822_1_1211 or CP000822_1_2578 or CP000822_1_284 or CP000822_1_3465 or CP000822_1_4187 | -
rxn00171_c0: acetaldehyde:NAD+ oxidoreductase (CoA-acetylating) | NAD + CoA + Acetaldehyde <-> H+ + NADH + Acetyl-CoA | cytosol | 1.2.1.10 | CP000822_1_1101 or CP000822_1_282 | -
rxn05938_c0: pyruvate ferredoxin oxidoreductase | H+ + CO2 + Acetyl-CoA + 2 Reducedferredoxin <-> Pyruvate + CoA + 2 Oxidizedferredoxin | cytosol | 1.2.7.1 | - | -
rxn00763_c0: Glycerol:NAD+ oxidoreductase | NAD + Glycerol <-> H+ + NADH + D-Glyceraldehyde | cytosol | 1.1.1.1 | CP000822_1_1101 or CP000822_1_1211 or CP000822_1_2279 or CP000822_1_2480 or CP000822_1_2578 or CP000822_1_284 or CP000822_1_336 or CP000822_1_3465 or CP000822_1_3654 or CP000822_1_3664 or CP000822_1_4187 | -
rxn00869_c0: butanal:NAD+ oxidoreductase (CoA-acylating) | NAD + CoA + Butanal <-> H+ + NADH + Butyryl-CoA | cytosol | 1.2.1.10 | CP000822_1_1101 or CP000822_1_282 | -
rxn01530_c0: Retinol:NAD+ oxidoreductase | NAD + Retinol <-> H+ + NADH + Retinal | cytosol | 1.1.1.1 | CP000822_1_1101 or CP000822_1_1211 or CP000822_1_2578 or CP000822_1_284 or CP000822_1_3465 or CP000822_1_4187 | -
rxn01608_c0: (R)-Mevalonate:NAD+ oxidoreductase | NADH + Mevaldate -> NAD + Mevalonic acid | cytosol | 1.1.1.1 | CP000822_1_1101 or CP000822_1_1211 or CP000822_1_2578 or CP000822_1_284 or CP000822_1_3465 or CP000822_1_4187 | -
rxn01710_c0: Propane-1,3-diol:NAD+ 1-oxidoreductase | H+ + NADH + Propanal <-> NAD + Optal | cytosol | 1.1.1.1 | CP000822_1_1101 or CP000822_1_1211 or CP000822_1_2578 or CP000822_1_284 or CP000822_1_3465 or CP000822_1_4187 | -
rxn01902_c0: Phenylethylalcohol:NAD+ oxidoreductase | NAD + 2-phenylethanol <-> H+ + NADH + alpha-Tolualdehyde | cytosol | 1.1.1.1 | CP000822_1_1101 or CP000822_1_1211 or CP000822_1_2578 or CP000822_1_284 or CP000822_1_3465 or CP000822_1_4187 | -
rxn02996_c0: 4-Hydroxyphenylethanol:NAD+ oxidoreductase | NAD + Tyrosol <-> H+ + NADH + 4-Hydroxyphenylacetaldehyde | cytosol | 1.1.1.1 | CP000822_1_1101 or CP000822_1_1211 or CP000822_1_2578 or CP000822_1_284 or CP000822_1_3465 or CP000822_1_4187 | -
rxn03282_c0: rxn03282 | NAD + 5beta-Cholestane-3alpha,7alpha,26-triol <-> H+ + NADH + 3alpha,7alpha-Dihydroxy-5beta-cholestan-26-al | cytosol | 1.1.1.1 | CP000822_1_1101 or CP000822_1_1211 or CP000822_1_2578 or CP000822_1_284 or CP000822_1_3465 or CP000822_1_4187 | -
rxn03333_c0: 3,4-Dihydroxyphenylethyleneglycol:NAD+ oxidoreductase | NAD + 3,4-Dihydroxyphenylethyleneglycol <-> H+ + NADH + 3,4-Dihydroxymandelaldehyde | cytosol | 1.1.1.1 | CP000822_1_1101 or CP000822_1_1211 or CP000822_1_2578 or CP000822_1_284 or CP000822_1_3465 or CP000822_1_4187 | -
rxn03955_c0: 3-Methylbutanol:NAD(P) oxidoreductase | NAD + Isoamyl alcohol <-> H+ + NADH + 3-Methylbutanal | cytosol | 1.1.1.1 | CP000822_1_1101 or CP000822_1_1211 or CP000822_1_2578 or CP000822_1_284 or CP000822_1_3465 or CP000822_1_4187 | -
rxn04726_c0: 1-hydroxymethylnaphthalene:NAD+ oxidoreductase | NAD + 1-Naphthalenemethanol <-> H+ + NADH + 1-Naphthaldehyde | cytosol | 1.1.1.1 | CP000822_1_1101 or CP000822_1_1211 or CP000822_1_2578 or CP000822_1_284 or CP000822_1_3465 or CP000822_1_4187 | -
rxn04736_c0: (2-naphthyl)methanol:NAD+ oxidoreductase | NAD + (2-Naphthyl)methanol <-> H+ + NADH + 2-Naphthaldehyde | cytosol | 1.1.1.1 | CP000822_1_1101 or CP000822_1_1211 or CP000822_1_2578 or CP000822_1_284 or CP000822_1_3465 or CP000822_1_4187 | -
rxn04908_c0: Trichloroethanol:NAD+ oxidoreductase | H+ + NADH + Chloral hydrate -> H2O + NAD + Trichloroethanol | cytosol | 1.1.1.1 | CP000822_1_1101 or CP000822_1_1211 or CP000822_1_2578 or CP000822_1_284 or CP000822_1_3465 or CP000822_1_4187 | -
rxn11809_c0: alcophosphamide:NAD+ oxidoreductase | H+ + NADH + Aldophosphamide <-> NAD + Alcophosphamide | cytosol | 1.1.1.1 | CP000822_1_1101 or CP000822_1_1211 or CP000822_1_2578 or CP000822_1_284 or CP000822_1_3465 or CP000822_1_4187 | -
rxn11834_c0: 2-phenyl-1,3-propanediol monocarbamate:NAD+ oxidoreductase | NAD + 2-Phenyl-1,3-propanediol monocarbamate <-> H+ + NADH + 3-Carbamoyl-2-phenylpropionaldehyde | cytosol | 1.1.1.1 | CP000822_1_1101 or CP000822_1_1211 or CP000822_1_2578 or CP000822_1_284 or CP000822_1_3465 or CP000822_1_4187 | -
rxn11838_c0: 4-hydroxy-5-phenyltetrahydro-1,3-oxazin-2-one:NAD+ oxidoreductase | NAD + 4-Hydroxy-5-phenyltetrahydro-1,3-oxazin-2-one <-> H+ + NADH + 5-Phenyl-1,3-oxazinane-2,4-dione | cytosol | 1.1.1.1 | CP000822_1_1101 or CP000822_1_1211 or CP000822_1_2578 or CP000822_1_284 or CP000822_1_3465 or CP000822_1_4187 | -
rxn14054_c0: trans-3-Chloro-2-propene-1-ol:NAD+ oxidoreductase | NAD + trans-3-Chloro-2-propene-1-ol <-> H+ + NADH + 3-Chloroallyl aldehyde | cytosol | 1.1.1.1 | CP000822_1_1101 or CP000822_1_1211 or CP000822_1_2578 or CP000822_1_284 or CP000822_1_3465 or CP000822_1_4187 | -
rxn14089_c0: cis-3-Chloro-2-propene-1-ol:NAD+ oxidoreductase | NAD + cis-3-Chloro-2-propene-1-ol <-> H+ + NADH + cis-3-Chloroallyl aldehyde | cytosol | 1.1.1.1 | CP000822_1_1101 or CP000822_1_1211 or CP000822_1_2578 or CP000822_1_284 or CP000822_1_3465 or CP000822_1_4187 | -

Genes: CP000822_1_1101, CP000822_1_282, CP000822_1_1211, CP000822_1_2578, CP000822_1_284, CP000822_1_3465, CP000822_1_4187, CP000822_1_2279, CP000822_1_2480, CP000822_1_336, CP000822_1_3654, CP000822_1_3664